Arginine and proline metabolism in an organism or community that the file does not name
Subsystem of A_bin.23 (SizheQiu/OralMicroIX), a genome-scale metabolic model of an organism or community that the file does not name. It holds 3 reactions and 2 genes.
The model file names no subsystems; reactions are grouped by the subsystem or pathway that their identifiers have in BiGG, VMH, KEGG or MetaCyc, so a group may be only a fragment of its pathway.

1. Ornithine carbamoyltransferase, EC 2.1.3.3
   Carbamoyl phosphate + Ornithine <-> L-Citrulline + H+ + Phosphate  (cytosol)
   Genes: k141_1001267_length_4117_cov_9_9155_3

2. Ornithine cyclodeaminase, EC 4.3.1.12
   Ornithine <-> Ammonium + L-Proline  (cytosol)

3. PROR
   L-Proline <-> D-Proline + H+  (cytosol)
   Genes: k141_230344_length_1190_cov_3_6520_2

Genes: k141_1001267_length_4117_cov_9_9155_3, k141_230344_length_1190_cov_3_6520_2